SRR9274944.asm1 (Gibbons-Lab/2021_microbiome_course_data): Pyruvate metabolism
Organism: an organism or community that the file does not name
10 reactions and 14 genes.
The model file names no subsystems; reactions are grouped by the subsystem or pathway that their identifiers have in BiGG, VMH, KEGG or MetaCyc, so a group may be only a fragment of its pathway.

- Acetate + ATP <-> Acetyl phosphate + ADP in the cytosol. Acetate kinase (EC 2.7.2.1, 2.7.2.15), encoded by k141_18_92 or k141_25_151.
- Acetyl-CoA + Phosphate <-> Acetyl phosphate + CoA in the cytosol. Phosphotransacetylase (EC 2.3.1.8), encoded by k141_18_91.
- Acetol cytosol + H+ + NADPH -> (S)-Propane-1,2-diol + NADP+ in the cytosol. Aldose reductase (acetol), encoded by k141_10_72 or k141_28_332 or k141_5_8.
- L-Lactate <-> D-Lactate in the cytosol. Lactate racemase (EC 5.1.2.1), encoded by k141_28_280.
- D-Lactate + NAD+ <-> H+ + NADH + Pyruvate in the cytosol. D-lactate dehydrogenase (EC 1.1.1.28), encoded by k141_10_84.
- CoA + Pyruvate -> Acetyl-CoA + Formate in the cytosol. Pyruvate formate lyase (EC 2.3.1.54), encoded by k141_26_22 or k141_28_86 or k141_28_87 or (k141_28_86 and k141_28_87).
- Acetaldehyde + CoA + NAD+ <-> Acetyl-CoA + H+ + NADH in the cytosol. Acetaldehyde dehydrogenase (acetylating) (EC 1.2.1.10), encoded by k141_10_72.
- ATP [cytosol] + H2O [cytosol] + Sodium [cytosol] -> ADP [cytosol] + H+ [cytosol] + Sodium [extracellular space] + Phosphate [cytosol]. Sodium transport out via ABC system (EC 3.6.3.15, 3.6.3.7), encoded by k141_28_205.
- Acetaldehyde + H+ + NADH <-> Ethanol + NAD+ in the cytosol. Alcohol dehydrogenase  reverse rxn  acetaldehyde   ethanol (EC 1.1.1.1, 1.1.1.71), encoded by k141_10_74 or k141_25_277.
- Ethanol + NAD+ <-> Acetaldehyde + H+ + NADH in the cytosol. Alcohol dehydrogenase (ethanol) (EC 1.1.1.1, 1.1.1.71), encoded by k141_10_72 or k141_25_277.